AGORA 1.03 Methanosphaera stadtmanae DSM 3091: Peptide metabolism
Organism: Methanosphaera stadtmanae DSM 3091
18 reactions and 2 genes.

1. Hydrolysis of L-alanyl-L-aspartate (ALAASP1c)
   L-alanyl-L-aspartate + H2O <=> L-alanine + L-aspartate(1-)  (cytosol)
   Genes: g.948.peg.466 or g.948.peg.527

2. Hydrolysis of L-alanyl-L-glutamine (ALAGLN1c)
   L-alanyl-L-glutamine + H2O <=> L-alanine + L-glutamine  (cytosol)
   Genes: g.948.peg.466 or g.948.peg.527

3. Hydrolysis of L-alanyl-L-glutamate (ALAGLU1c)
   L-alanyl-L-glutamate + H2O <=> L-alanine + L-glutamate(1-)  (cytosol)
   Genes: g.948.peg.466 or g.948.peg.527

4. Hydrolysis of L-alanylglycine (ALAGLY1c)
   L-alanylglycine + H2O <=> L-alanine + Glycine  (cytosol)
   Genes: g.948.peg.466 or g.948.peg.527

5. Hydrolysis of L-alanyl-L-histidine (ALAHIS1c)
   L-alanyl-L-histidine + H2O <=> L-alanine + L-histidine  (cytosol)
   Genes: g.948.peg.466 or g.948.peg.527

6. Hydrolysis of L-alanyl-L-leucine (ALALEU1c)
   L-alanyl-L-leucine + H2O <=> L-alanine + L-leucine  (cytosol)
   Genes: g.948.peg.466 or g.948.peg.527

7. Hydrolysis of L-alanyl-L-threonine (ALATHR1c)
   L-alanyl-L-threonine + H2O <=> L-alanine + L-threonine  (cytosol)
   Genes: g.948.peg.466 or g.948.peg.527

8. Hydrolysis of L-methionyl-L-alanine (METALA1c)
   H2O + L-methionyl-L-alanine <=> L-alanine + L-methionine  (cytosol)
   Genes: g.948.peg.466 or g.948.peg.527

9. Hydrolysis of Glycyl-L-methionine (GLYMET1c)
   Glycyl-L-methionine + H2O <=> Glycine + L-methionine  (cytosol)
   Genes: g.948.peg.466 or g.948.peg.527

10. Hydrolysis of Glycyl-L-asparagine (GLYASN1c)
   Glycyl-L-asparagine + H2O <=> L-asparagine + Glycine  (cytosol)
   Genes: g.948.peg.466 or g.948.peg.527

11. Hydrolysis of Glycyl-L-aspartate (GLYASP1c)
   Glycyl-L-aspartate + H2O <=> L-aspartate(1-) + Glycine  (cytosol)
   Genes: g.948.peg.466 or g.948.peg.527

12. Hydrolysis of Glycyl-L-glutamine (GLYGLN1c)
   Glycyl-L-glutamine + H2O <=> L-glutamine + Glycine  (cytosol)
   Genes: g.948.peg.466 or g.948.peg.527

13. Hydrolysis of Glycyl-L-glutamate (GLYGLU1c)
   Glycyl-L-glutamate + H2O <=> L-glutamate(1-) + Glycine  (cytosol)
   Genes: g.948.peg.466 or g.948.peg.527

14. Hydrolysis of Glycylleucine (GLYLEUHYDROc), EC 3.4.11.2
   Glycylleucine + H2O <=> Glycine + L-leucine  (cytosol)
   Genes: g.948.peg.466 or g.948.peg.527

15. Hydrolysis of Glycylphenylalanine (GLYPHEHYc), EC 3.4.11.2, 3.4.13
   Glycylphenylalanine + H2O <=> Glycine + L-phenylalanine  (cytosol)
   Genes: g.948.peg.466 or g.948.peg.527

16. Hydrolysis of Prolylglycine (GLYPROPRO1c), EC 3.4.13.18
   Glycylproline + H2O <=> Glycine + L-proline  (cytosol)
   Genes: g.948.peg.466 or g.948.peg.527

17. Hydrolysis of Glycyl-L-tyrosine (GLYTYR1c)
   Glycyl-L-tyrosine + H2O <=> Glycine + L-tyrosine  (cytosol)
   Genes: g.948.peg.466 or g.948.peg.527

18. Gly-Cys aminopeptidase (AMPTASEGC)
   Gly-Cys + H2O => L-cysteine + Glycine  (cytosol)
   Genes: g.948.peg.466 or g.948.peg.527

Genes: g.948.peg.466, g.948.peg.527